Reactions with no subsystem in Geobacter metallireducens (part 1 of 3)
Subsystem of Geobacter metallireducens GS-15 SEED model (ModelSEED/ProjectNotebooks), a genome-scale metabolic model of Geobacter metallireducens. It holds 480 reactions and 335 genes.

1. succinate dehyrdogenase
   FADH2 + Ubiquinone-8 => FAD + Ubiquinol-8  (cytosol)
   Genes: (peg.2836 and peg.2837) or (peg.322 and peg.323)

2. PIt8, EC 2.A.58.-.-
   Phosphate [extracellular] + 3 Na+ [extracellular] <=> Phosphate [cytosol] + 3 Na+ [cytosol]
   Genes: peg.1884

3. glycerol-3-phosphate acyltransferase (C14:1), EC 2.3.1.15
   Glycerol-3-phosphate + Tetradecenoyl-ACP => ACP + 1-tetradec-7-enoyl-sn-glycerol 3-phosphate  (cytosol)
   Genes: peg.1437 and peg.2897

4. 2-methylpropionyl-CoA:[acyl-carrier-protein] transferase, EC 2.3.1.0
   Isobutyryl-CoA + ACP <=> CoA + isobutyryl-ACP  (cytosol)
   Genes: peg.1439

5. 2-methylpropionyl-ACP:malonyl-[acyl-carrier-protein] C-acyltransferase (decarboxylating), EC 2.3.1.0
   H+ + Malonyl-acyl-carrierprotein- + isobutyryl-ACP => CO2 + ACP + 4-methyl-3-oxo-pentanoyl-ACP  (cytosol)
   Genes: peg.1438 and peg.1442

6. 2-methylbutanoyl-CoA:[acyl-carrier-protein] transferase, EC 2.3.1.0
   2-Methylbutyryl-CoA + ACP <=> CoA + 2-methylbutyryl-ACP  (cytosol)
   Genes: peg.1439

7. 4-methyl-3-oxo-hexanoyl-ACP:malonyl-[acyl-carrier-protein] C-acyltransferase (decarboxylating), EC 2.3.1.0
   H+ + Malonyl-acyl-carrierprotein- + 2-methylbutyryl-ACP => CO2 + ACP + 4-methyl-3-oxo-hexanoyl-ACP  (cytosol)
   Genes: peg.1438 and peg.1442

8. 3-methylbutanoyl-CoA:[acyl-carrier-protein] transferase, EC 2.3.1.0
   Isovaleryl-CoA + ACP <=> CoA + isovaleryl-ACP  (cytosol)
   Genes: peg.1439

9. 3-methylbutanoyl-ACP:malonyl-[acyl-carrier-protein] C-acyltransferase (decarboxylating), EC 2.3.1.0
   H+ + Malonyl-acyl-carrierprotein- + isovaleryl-ACP => CO2 + ACP + 5-methyl-3-oxo-hexanoyl-ACP  (cytosol)
   Genes: peg.1438 and peg.1442

10. 14-methyl-pentadecanoyl-ACP:[acyl-carrier-protein] transferase, EC 2.3.1.0
   CoA + 14-methyl-pentadecanoyl-ACP <=> fa6coa + ACP  (cytosol)
   Genes: peg.1439

11. isohexadecanoyl-1-acylglycerol-3-phosphate O-acyltransferase, EC 2.3.1.51
   fa6coa + 1-isohexadecanoyl-sn-glycerol 3-phosphate => CoA + 1,2-diisohexadecanoyl-sn-glycerol 3-phosphate  (cytosol)
   Genes: peg.375

12. isohexadecanoyl-phosphatidate cytidylyltransferase, EC 2.7.7.41
   CTP + 1,2-diisohexadecanoyl-sn-glycerol 3-phosphate <=> PPi + CDP-1,2-diisohexadecanoylglycerol  (cytosol)
   Genes: peg.1933

13. isohexadecanoyl-CDPdiacylglycerol:sn-glycerol-3-phosphate 3-phosphatidyltransferase, EC 2.7.8.5
   Glycerol-3-phosphate + CDP-1,2-diisohexadecanoylglycerol <=> CMP + Diisohexadecanoylphosphatidylglycerophosphate  (cytosol)
   Genes: peg.886

14. isohexadecanoyl-Phosphatidylglycerophosphate phosphohydrolase, EC 3.1.3.27
   H2O + Diisohexadecanoylphosphatidylglycerophosphate => Phosphate + H+ + Diisohexadecanoylphosphatidylglycerol  (cytosol)
   Genes: peg.226

15. isohexadecanoyl-cardiolipin synthase
   2 Diisohexadecanoylphosphatidylglycerol <=> Glycerol + Isohexadecanoylcardiolipin (B. subtilis)  (cytosol)
   Genes: peg.128

16. anteisoheptadecanoyl-cardiolipin synthase
   2 Dianteisoheptadecanoylphosphatidylglycerol <=> Glycerol + Anteisoheptadecanoylcardiolipin (B. subtilis)  (cytosol)
   Genes: peg.128

17. anteisopentadecanoyl-cardiolipin synthase
   2 Dianteisopentadecanoylphosphatidylglycerol <=> Glycerol + Anteisopentadecanoylcardiolipin (B. subtilis)  (cytosol)
   Genes: peg.128

18. isopentadecanoyl-cardiolipin synthase
   2 Diisopentadecanoylphosphatidylglycerol <=> Glycerol + Isopentadecanoylcardiolipin (B. subtilis)  (cytosol)
   Genes: peg.128

19. stearoyl-cardiolipin synthase
   2 Phosphatidylglycerol dioctadecanoyl <=> Glycerol + Stearoylcardiolipin (B. subtilis)  (cytosol)
   Genes: peg.128

20. isotetradecanoyl-cardiolipin synthase
   2 Diisotetradecanoylphosphatidylglycerol <=> Glycerol + Isotetradecanoylcardiolipin (B. subtilis)  (cytosol)
   Genes: peg.128

21. myristoyl-cardiolipin synthase
   2 Phosphatidylglycerol ditetradecanoyl <=> Glycerol + Myristoylcardiolipin (B. subtilis)  (cytosol)
   Genes: peg.128

22. palmitoyl-cardiolipin synthase
   2 Phosphatidylglycerol dihexadecanoyl <=> Glycerol + Palmitoylcardiolipin (B. subtilis)  (cytosol)
   Genes: peg.128

23. isoheptadecanoyl-cardiolipin synthase
   2 Diisoheptadecanoylphosphatidylglycerol <=> Glycerol + Isoheptadecanoylcardiolipin (B. subtilis)  (cytosol)
   Genes: peg.128

24. Biomass
   40 H2O + 40 ATP + 3.5966e-06 NAD + 3.21316e-06 NADP + 3.11643e-06 CoA + 1.35281e-05 PPi + 3.04081e-06 FAD + 9.67867e-06 Pyridoxal phosphate + 5.9673e-06 S-Adenosyl-L-methionine + 6.88137e-06 AMP + 3.87777e-06 Heme + 4.329e-05 Mn2+ + 5.39898e-06 GDP + 3.663e-05 Zn2+ + 4.57875e-06 GTP + 7.39426e-06 CMP + 2.48016e-05 Sulfate + 4.96032e-06 CTP + 5.62873e-06 TPP + 3.77929e-05 Cu2+ + 5.95238e-05 Ca2+ + 5.37461e-06 Tetrahydrofolate + 5.93754e-06 CDP + 6.80272e-05 Cl- + 2.6455e-05 Putrescine + 6.57722e-06 GMP + 4.03551e-05 Co2+ + 1.50789e-06 Calomide + 5.0551e-06 10-Formyltetrahydrofolate + 6.10501e-05 K+ + 6.33232e-06 Riboflavin + 9.92063e-05 Mg + 1.60875e-05 Spermidine + 5.20996e-06 5-Methyltetrahydrofolate + 6.76407e-05 Bactoprenyl diphosphate + 4.2517e-05 Fe2+ + 4.2517e-05 fe3 + 0.025 DNA + 0.05 mRNA + 0.5 Protein + 6.66933e-06 ACP + 1.49844e-05 core oligosaccharide lipid A + 1.11557e-05 phosphatidylethanolamine dioctadecanoyl + 1.0725e-05 Phosphatidylglycerol dioctadecanoyl + 3.27955e-06 Ubiquinone-8 + 3.15338e-05 Peptidoglycan polymer (n subunits) + 1.15902e-05 Diisoheptadecanoylphosphatidylethanolamine + 1.15902e-05 Dianteisoheptadecanoylphosphatidylethanolamine + 1.11259e-05 Diisoheptadecanoylphosphatidylglycerol + 1.11259e-05 Dianteisoheptadecanoylphosphatidylglycerol + 5.69995e-06 Stearoylcardiolipin (B. subtilis) + 5.92698e-06 Isoheptadecanoylcardiolipin (B. subtilis) + 5.92698e-06 Anteisoheptadecanoylcardiolipin (B. subtilis) => 40 ADP + 40 Phosphate + 40 H+ + 1.50789e-06 Dimethylbenzimidazole + 1.50789e-06 Cobinamide + Biomass + 6.66933e-06 apo-ACP + 3.15338e-05 Peptidoglycan polymer (n-1 subunits)  (cytosol)
   Genes: BOF

25. Peptidoglycan subunit synthesis
   Undecaprenyl-diphospho-N-acetylmuramoyl--N-acetylglucosamine-L-ala-D-glu-meso-2-6-diaminopimeloyl-D-ala-D-ala + Peptidoglycan polymer (n-1 subunits) <=> Bactoprenyl diphosphate + Peptidoglycan polymer (n subunits)  (cytosol)
   Genes: (peg.1988) or (peg.366)

26. isohexadecanoyl-CDPdiacylglycerol-serine O-phosphatidyltransferase, EC 2.7.8.8
   L-Serine + CDP-1,2-diisohexadecanoylglycerol => CMP + H+ + Diisohexadecanoylphosphatidylserine  (cytosol)
   Genes: peg.1942

27. isohexadecanoyl-phosphatidylserine decarboxylase, EC 4.1.1.65
   2 H+ + Diisohexadecanoylphosphatidylserine <=> CO2 + Diisohexadecanoylphosphatidylethanolamine  (cytosol)
   Genes: peg.1941

28. isohexadecanoyl-Diacylglycerol kinase, EC 2.7.1.107
   ATP + 1,2-Diisohexadecanoyl-sn-glycerol <=> ADP + 1,2-diisohexadecanoyl-sn-glycerol 3-phosphate  (cytosol)
   Genes: peg.2810

29. isohexadecanoyl-glycerol-3-phosphate O-acyltransferase, EC 2.3.1.15
   Glycerol-3-phosphate + fa6coa => CoA + 1-isohexadecanoyl-sn-glycerol 3-phosphate  (cytosol)
   Genes: peg.1437 and peg.2897

30. 12-methyl-tridecanoyl-ACP:[acyl-carrier-protein] transferase, EC 2.3.1.0
   CoA + 12-methyl-tridecanoyl-ACP <=> fa1coa + ACP  (cytosol)
   Genes: peg.1439

31. isotetradecanoyl-glycerol-3-phosphate O-acyltransferase, EC 2.3.1.15
   Glycerol-3-phosphate + fa1coa => CoA + 1-isotetradecanoyl-sn-glycerol 3-phosphate  (cytosol)
   Genes: peg.1437 and peg.2897

32. isotetradecanoyl-1-acylglycerol-3-phosphate O-acyltransferase, EC 2.3.1.51
   fa1coa + 1-isotetradecanoyl-sn-glycerol 3-phosphate => CoA + 1,2-diisotetradecanoyl-sn-glycerol 3-phosphate  (cytosol)
   Genes: peg.375

33. isotetradecanoyl-Diacylglycerol kinase, EC 2.7.1.107
   ATP + 1,2-Diisotetradecanoyl-sn-glycerol <=> ADP + 1,2-diisotetradecanoyl-sn-glycerol 3-phosphate  (cytosol)
   Genes: peg.2810

34. isotetradecanoyl-phosphatidate cytidylyltransferase, EC 2.7.7.41
   CTP + 1,2-diisotetradecanoyl-sn-glycerol 3-phosphate <=> PPi + CDP-1,2-diisotetradecanoylglycerol  (cytosol)
   Genes: peg.1933

35. isotetradecanoyl-CDPdiacylglycerol-serine O-phosphatidyltransferase, EC 2.7.8.8
   L-Serine + CDP-1,2-diisotetradecanoylglycerol => CMP + H+ + Diisotetradecanoylphosphatidylserine  (cytosol)
   Genes: peg.1942

36. isotetradecanoyl-phosphatidylserine decarboxylase, EC 4.1.1.65
   2 H+ + Diisotetradecanoylphosphatidylserine <=> CO2 + Diisotetradecanoylphosphatidylethanolamine  (cytosol)
   Genes: peg.1941

37. isotetradecanoyl-CDPdiacylglycerol:sn-glycerol-3-phosphate 3-phosphatidyltransferase, EC 2.7.8.5
   Glycerol-3-phosphate + CDP-1,2-diisotetradecanoylglycerol <=> CMP + Diisotetradecanoylphosphatidylglycerophosphate  (cytosol)
   Genes: peg.886

38. isotetradecanoyl-Phosphatidylglycerophosphate phosphohydrolase, EC 3.1.3.27
   H2O + Diisotetradecanoylphosphatidylglycerophosphate => Phosphate + H+ + Diisotetradecanoylphosphatidylglycerol  (cytosol)
   Genes: peg.226

39. tetradecanoyl-ACP:[acyl-carrier-protein] transferase, EC 2.3.1.1
   CoA + Myristoyl-ACP <=> Myristoyl-CoA + ACP  (cytosol)
   Genes: peg.1439

40. myristoyl-glycerol-3-phosphate O-acyltransferase, EC 2.3.1.15
   Glycerol-3-phosphate + Myristoyl-CoA => CoA + 1-tetradecanoyl-sn-glycerol 3-phosphate  (cytosol)
   Genes: peg.1437 and peg.2897

41. 1-tetradecanoyl-sn-glycerol 3-phosphate O-acyltransferase (n-C14:0), EC 2.3.1.51
   Myristoyl-ACP + 1-tetradecanoyl-sn-glycerol 3-phosphate => ACP + 1,2-ditetradecanoyl-sn-glycerol 3-phosphate  (cytosol)
   Genes: peg.375

42. hexadecanoyl-ACP:[acyl-carrier-protein] transferase, EC 2.3.1.2
   CoA + hexadecanoyl-acp <=> Palmitoyl-CoA + ACP  (cytosol)
   Genes: peg.1439

43. palmitoyl-glycerol-3-phosphate O-acyltransferase, EC 2.3.1.15
   Glycerol-3-phosphate + Palmitoyl-CoA => CoA + 1-hexadecanoyl-sn-glycerol 3-phosphate  (cytosol)
   Genes: peg.1437 and peg.2897

44. palmitoyl-1-acylglycerol-3-phosphate O-acyltransferase, EC 2.3.1.51
   Palmitoyl-CoA + 1-hexadecanoyl-sn-glycerol 3-phosphate => CoA + 1,2-dihexadecanoyl-sn-glycerol 3-phosphate  (cytosol)
   Genes: peg.375

45. diacylglycerol kinase (n-C16:0), EC 2.7.1.107
   ATP + 1,2-Diacyl-sn-glycerol dihexadecanoyl <=> ADP + 1,2-dihexadecanoyl-sn-glycerol 3-phosphate  (cytosol)
   Genes: peg.2810

46. CDP-diacylglycerol synthetase (n-C16:0), EC 2.7.7.41
   CTP + 1,2-dihexadecanoyl-sn-glycerol 3-phosphate <=> PPi + CDP-1,2-dihexadecanoylglycerol  (cytosol)
   Genes: peg.1933

47. Phosphatidylserine syntase (n-C16:0), EC 2.7.8.8
   L-Serine + CDP-1,2-dihexadecanoylglycerol => CMP + H+ + phosphatidylserine dihexadecanoyl  (cytosol)
   Genes: peg.1942

48. Phosphatidylserine decarboxylase (n-C16:0), EC 4.1.1.65
   2 H+ + phosphatidylserine dihexadecanoyl <=> CO2 + phosphatidylethanolamine dihexadecanoyl  (cytosol)
   Genes: peg.1941

49. Phosphatidylglycerol synthase (n-C16:0), EC 2.7.8.5
   Glycerol-3-phosphate + CDP-1,2-dihexadecanoylglycerol <=> CMP + Phosphatidylglycerophosphate dihexadecanoyl  (cytosol)
   Genes: peg.886

50. phosphatidylglycerol phosphate phosphatase (n-C16:0), EC 3.1.3.27
   H2O + Phosphatidylglycerophosphate dihexadecanoyl => Phosphate + H+ + Phosphatidylglycerol dihexadecanoyl  (cytosol)
   Genes: peg.226

51. 1-hexadecanoyl-sn-glycerol 3-phosphate O-acyltransferase (n-C16:0), EC 2.3.1.51
   Palmitoyl-ACP + 1-hexadecanoyl-sn-glycerol 3-phosphate => ACP + 1,2-dihexadecanoyl-sn-glycerol 3-phosphate  (cytosol)
   Genes: peg.375

52. 13-methyl-tetra-decanoyl-ACP:[acyl-carrier-protein] transferase, EC 2.3.1.0
   CoA + 13-methyl-tetra-decanoyl-ACP <=> fa3coa + ACP  (cytosol)
   Genes: peg.1439

53. isopentadecanoyl-1-acylglycerol-3-phosphate O-acyltransferase, EC 2.3.1.51
   fa3coa + 1-isopentadecanoyl-sn-glycerol 3-phosphate => CoA + 1,2-diisopentadecanoyl-sn-glycerol 3-phosphate  (cytosol)
   Genes: peg.375

54. isopentadecanoyl-Diacylglycerol kinase, EC 2.7.1.107
   ATP + 1,2-Diisopentadecanoyl-sn-glycerol <=> ADP + 1,2-diisopentadecanoyl-sn-glycerol 3-phosphate  (cytosol)
   Genes: peg.2810

55. isopentadecanoyl-phosphatidate cytidylyltransferase, EC 2.7.7.41
   CTP + 1,2-diisopentadecanoyl-sn-glycerol 3-phosphate <=> PPi + CDP-1,2-diisopentadecanoylglycerol  (cytosol)
   Genes: peg.1933

56. isopentadecanoyl-CDPdiacylglycerol:sn-glycerol-3-phosphate 3-phosphatidyltransferase, EC 2.7.8.5
   Glycerol-3-phosphate + CDP-1,2-diisopentadecanoylglycerol <=> CMP + Diisopentadecanoylphosphatidylglycerophosphate  (cytosol)
   Genes: peg.886

57. isopentadecanoyl-Phosphatidylglycerophosphate phosphohydrolase, EC 3.1.3.27
   H2O + Diisopentadecanoylphosphatidylglycerophosphate => Phosphate + H+ + Diisopentadecanoylphosphatidylglycerol  (cytosol)
   Genes: peg.226

58. isopentadecanoyl-CDPdiacylglycerol-serine O-phosphatidyltransferase, EC 2.7.8.8
   L-Serine + CDP-1,2-diisopentadecanoylglycerol => CMP + H+ + Diisopentadecanoylphosphatidylserine  (cytosol)
   Genes: peg.1942

59. isopentadecanoyl-phosphatidylserine decarboxylase, EC 4.1.1.65
   2 H+ + Diisopentadecanoylphosphatidylserine <=> CO2 + Diisopentadecanoylphosphatidylethanolamine  (cytosol)
   Genes: peg.1941

60. isopentadecanoyl-glycerol-3-phosphate O-acyltransferase, EC 2.3.1.15
   Glycerol-3-phosphate + fa3coa => CoA + 1-isopentadecanoyl-sn-glycerol 3-phosphate  (cytosol)
   Genes: peg.1437 and peg.2897

61. 14-methyl-hexa-decanoyl-ACP:[acyl-carrier-protein] transferase, EC 2.3.1.0
   CoA + 14-methyl-hexa-decanoyl-ACP <=> fa12coa + ACP  (cytosol)
   Genes: peg.1439

62. anteisoheptadecanoyl-1-acylglycerol-3-phosphate O-acyltransferase, EC 2.3.1.51
   fa12coa + 1-anteisoheptadecanoyl-sn-glycerol 3-phosphate => CoA + 1,2-dianteisoheptadecanoyl-sn-glycerol 3-phosphate  (cytosol)
   Genes: peg.375

63. anteisoheptadecanoyl-Diacylglycerol kinase, EC 2.7.1.107
   ATP + 1,2-Dianteisoheptadecanoyl-sn-glycerol <=> ADP + 1,2-dianteisoheptadecanoyl-sn-glycerol 3-phosphate  (cytosol)
   Genes: peg.2810

64. anteisoheptadecanoyl-phosphatidate cytidylyltransferase, EC 2.7.7.41
   CTP + 1,2-dianteisoheptadecanoyl-sn-glycerol 3-phosphate <=> PPi + CDP-1,2-dianteisoheptadecanoylglycerol  (cytosol)
   Genes: peg.1933

65. anteisoheptadecanoyl-CDPdiacylglycerol-serine O-phosphatidyltransferase, EC 2.7.8.8
   L-Serine + CDP-1,2-dianteisoheptadecanoylglycerol => CMP + H+ + Dianteisoheptadecanoylphosphatidylserine  (cytosol)
   Genes: peg.1942

66. anteisoheptadecanoyl-phosphatidylserine decarboxylase, EC 4.1.1.65
   2 H+ + Dianteisoheptadecanoylphosphatidylserine <=> CO2 + Dianteisoheptadecanoylphosphatidylethanolamine  (cytosol)
   Genes: peg.1941

67. anteisoheptadecanoyl-CDPdiacylglycerol:sn-glycerol-3-phosphate 3-phosphatidyltransferase, EC 2.7.8.5
   Glycerol-3-phosphate + CDP-1,2-dianteisoheptadecanoylglycerol <=> CMP + Dianteisoheptadecanoylphosphatidylglycerophosphate  (cytosol)
   Genes: peg.886

68. anteisoheptadecanoyl-Phosphatidylglycerophosphate phosphohydrolase, EC 3.1.3.27
   H2O + Dianteisoheptadecanoylphosphatidylglycerophosphate => Phosphate + H+ + Dianteisoheptadecanoylphosphatidylglycerol  (cytosol)
   Genes: peg.226

69. anteisoheptadecanoyl-glycerol-3-phosphate O-acyltransferase, EC 2.3.1.15
   Glycerol-3-phosphate + fa12coa => CoA + 1-anteisoheptadecanoyl-sn-glycerol 3-phosphate  (cytosol)
   Genes: peg.1437 and peg.2897

70. 12-methyl-tetra-decanoyl-ACP:[acyl-carrier-protein] transferase, EC 2.3.1.0
   CoA + 12-methyl-tetra-decanoyl-ACP <=> fa4coa + ACP  (cytosol)
   Genes: peg.1439

71. anteisopentadecanoyl-glycerol-3-phosphate O-acyltransferase, EC 2.3.1.15
   Glycerol-3-phosphate + fa4coa => CoA + 1-anteisopentadecanoyl-sn-glycerol 3-phosphate  (cytosol)
   Genes: peg.1437 and peg.2897

72. anteisopentadecanoyl-1-acylglycerol-3-phosphate O-acyltransferase, EC 2.3.1.51
   fa4coa + 1-anteisopentadecanoyl-sn-glycerol 3-phosphate => CoA + 1,2-dianteisopentadecanoyl-sn-glycerol 3-phosphate  (cytosol)
   Genes: peg.375

73. anteisopentadecanoyl-Diacylglycerol kinase, EC 2.7.1.107
   ATP + 1,2-Dianteisopentadecanoyl-sn-glycerol <=> ADP + 1,2-dianteisopentadecanoyl-sn-glycerol 3-phosphate  (cytosol)
   Genes: peg.2810

74. anteisopentadecanoyl-phosphatidate cytidylyltransferase, EC 2.7.7.41
   CTP + 1,2-dianteisopentadecanoyl-sn-glycerol 3-phosphate <=> PPi + CDP-1,2-dianteisopentadecanoylglycerol  (cytosol)
   Genes: peg.1933

75. anteisopentadecanoyl-CDPdiacylglycerol-serine O-phosphatidyltransferase, EC 2.7.8.8
   L-Serine + CDP-1,2-dianteisopentadecanoylglycerol => CMP + H+ + Dianteisopentadecanoylphosphatidylserine  (cytosol)
   Genes: peg.1942

76. anteisopentadecanoyl-phosphatidylserine decarboxylase, EC 4.1.1.65
   2 H+ + Dianteisopentadecanoylphosphatidylserine <=> CO2 + Dianteisopentadecanoylphosphatidylethanolamine  (cytosol)
   Genes: peg.1941

77. anteisopentadecanoyl-CDPdiacylglycerol:sn-glycerol-3-phosphate 3-phosphatidyltransferase, EC 2.7.8.5
   Glycerol-3-phosphate + CDP-1,2-dianteisopentadecanoylglycerol <=> CMP + Dianteisopentadecanoylphosphatidylglycerophosphate  (cytosol)
   Genes: peg.886

78. anteisopentadecanoyl-Phosphatidylglycerophosphate phosphohydrolase, EC 3.1.3.27
   H2O + Dianteisopentadecanoylphosphatidylglycerophosphate => Phosphate + H+ + Dianteisopentadecanoylphosphatidylglycerol  (cytosol)
   Genes: peg.226

79. 15-methyl-hexa-decanoyl-ACP:[acyl-carrier-protein] transferase, EC 2.3.1.0
   CoA + 15-methyl-hexa-decanoyl-ACP <=> fa11coa + ACP  (cytosol)
   Genes: peg.1439

80. isoheptadecanoyl-1-acylglycerol-3-phosphate O-acyltransferase, EC 2.3.1.51
   fa11coa + 1-isoheptadecanoyl-sn-glycerol 3-phosphate => CoA + 1,2-diisoheptadecanoyl-sn-glycerol 3-phosphate  (cytosol)
   Genes: peg.375

81. isoheptadecanoyl-phosphatidate cytidylyltransferase, EC 2.7.7.41
   CTP + 1,2-diisoheptadecanoyl-sn-glycerol 3-phosphate <=> PPi + CDP-1,2-diisoheptadecanoylglycerol  (cytosol)
   Genes: peg.1933

82. isoheptadecanoyl-CDPdiacylglycerol:sn-glycerol-3-phosphate 3-phosphatidyltransferase, EC 2.7.8.5
   Glycerol-3-phosphate + CDP-1,2-diisoheptadecanoylglycerol <=> CMP + Diisoheptadecanoylphosphatidylglycerophosphate  (cytosol)
   Genes: peg.886

83. isoheptadecanoyl-Phosphatidylglycerophosphate phosphohydrolase, EC 3.1.3.27
   H2O + Diisoheptadecanoylphosphatidylglycerophosphate => Phosphate + H+ + Diisoheptadecanoylphosphatidylglycerol  (cytosol)
   Genes: peg.226

84. isoheptadecanoyl-CDPdiacylglycerol-serine O-phosphatidyltransferase, EC 2.7.8.8
   L-Serine + CDP-1,2-diisoheptadecanoylglycerol => CMP + H+ + Diisoheptadecanoylphosphatidylserine  (cytosol)
   Genes: peg.1942

85. isoheptadecanoyl-phosphatidylserine decarboxylase, EC 4.1.1.65
   2 H+ + Diisoheptadecanoylphosphatidylserine <=> CO2 + Diisoheptadecanoylphosphatidylethanolamine  (cytosol)
   Genes: peg.1941

86. isoheptadecanoyl-Diacylglycerol kinase, EC 2.7.1.107
   ATP + 1,2-Diisoheptadecanoyl-sn-glycerol <=> ADP + 1,2-diisoheptadecanoyl-sn-glycerol 3-phosphate  (cytosol)
   Genes: peg.2810

87. isoheptadecanoyl-glycerol-3-phosphate O-acyltransferase, EC 2.3.1.15
   Glycerol-3-phosphate + fa11coa => CoA + 1-isoheptadecanoyl-sn-glycerol 3-phosphate  (cytosol)
   Genes: peg.1437 and peg.2897

88. stearyl-ACP:[acyl-carrier-protein] transferase, EC 2.3.1.3
   CoA + Octodecanoyl-ACP <=> strcoa + ACP  (cytosol)
   Genes: peg.1439

89. stearoyl-1-acylglycerol-3-phosphate O-acyltransferase, EC 2.3.1.51
   strcoa + 1-octadecanoyl-sn-glycerol 3-phosphate => CoA + 1,2-dioctadecanoyl-sn-glycerol 3-phosphate  (cytosol)
   Genes: peg.375

90. CDP-diacylglycerol synthetase (n-C18:0), EC 2.7.7.41
   CTP + 1,2-dioctadecanoyl-sn-glycerol 3-phosphate <=> PPi + CDP-1,2-dioctadecanoylglycerol  (cytosol)
   Genes: peg.1933

91. Phosphatidylglycerol synthase (n-C18:0), EC 2.7.8.5
   Glycerol-3-phosphate + CDP-1,2-dioctadecanoylglycerol <=> CMP + Phosphatidylglycerophosphate dioctadecanoyl  (cytosol)
   Genes: peg.886

92. phosphatidylglycerol phosphate phosphatase (n-C18:0), EC 3.1.3.27
   H2O + Phosphatidylglycerophosphate dioctadecanoyl => Phosphate + H+ + Phosphatidylglycerol dioctadecanoyl  (cytosol)
   Genes: peg.226

93. Phosphatidylserine syntase (n-C18:0), EC 2.7.8.8
   L-Serine + CDP-1,2-dioctadecanoylglycerol => CMP + H+ + phosphatidylserine dioctadecanoyl  (cytosol)
   Genes: peg.1942

94. Phosphatidylserine decarboxylase (n-C18:0), EC 4.1.1.65
   2 H+ + phosphatidylserine dioctadecanoyl <=> CO2 + phosphatidylethanolamine dioctadecanoyl  (cytosol)
   Genes: peg.1941

95. diacylglycerol kinase (n-C18:0), EC 2.7.1.107
   ATP + 1,2-Diacyl-sn-glycerol dioctadecanoyl <=> ADP + 1,2-dioctadecanoyl-sn-glycerol 3-phosphate  (cytosol)
   Genes: peg.2810

96. stearoyl-glycerol-3-phosphate O-acyltransferase, EC 2.3.1.15
   Glycerol-3-phosphate + strcoa => CoA + 1-octadecanoyl-sn-glycerol 3-phosphate  (cytosol)
   Genes: peg.1437 and peg.2897

97. 1-octadecanoyl-sn-glycerol 3-phosphate O-acyltransferase (n-C18:0), EC 2.3.1.51
   Octadecanoyl-ACP + 1-octadecanoyl-sn-glycerol 3-phosphate => ACP + 1,2-dioctadecanoyl-sn-glycerol 3-phosphate  (cytosol)
   Genes: peg.375

98. CDP-diacylglycerol synthetase (n-C14:0), EC 2.7.7.41
   CTP + 1,2-ditetradecanoyl-sn-glycerol 3-phosphate <=> PPi + CDP-1,2-ditetradecanoylglycerol  (cytosol)
   Genes: peg.1933

99. Phosphatidylserine syntase (n-C14:0), EC 2.7.8.8
   L-Serine + CDP-1,2-ditetradecanoylglycerol => CMP + H+ + phosphatidylserine ditetradecanoyl  (cytosol)
   Genes: peg.1942

100. Phosphatidylserine decarboxylase (n-C14:0), EC 4.1.1.65
   2 H+ + phosphatidylserine ditetradecanoyl <=> CO2 + phosphatidylethanolamine ditetradecanoyl  (cytosol)
   Genes: peg.1941

101. Phosphatidylglycerol synthase (n-C14:0), EC 2.7.8.5
   Glycerol-3-phosphate + CDP-1,2-ditetradecanoylglycerol <=> CMP + Phosphatidylglycerophosphate ditetradecanoyl  (cytosol)
   Genes: peg.886

102. phosphatidylglycerol phosphate phosphatase (n-C14:0), EC 3.1.3.27
   H2O + Phosphatidylglycerophosphate ditetradecanoyl => Phosphate + H+ + Phosphatidylglycerol ditetradecanoyl  (cytosol)
   Genes: peg.226

103. diacylglycerol kinase (n-C14:0), EC 2.7.1.107
   ATP + 1,2-Diacyl-sn-glycerol ditetradecanoyl <=> ADP + 1,2-ditetradecanoyl-sn-glycerol 3-phosphate  (cytosol)
   Genes: peg.2810

104. myristoyl-1-acylglycerol-3-phosphate O-acyltransferase, EC 2.3.1.51
   Myristoyl-CoA + 1-tetradecanoyl-sn-glycerol 3-phosphate => CoA + 1,2-ditetradecanoyl-sn-glycerol 3-phosphate  (cytosol)
   Genes: peg.375

105. 5-methyl-3-oxo-hexanoyl-ACP:NADP+ oxidoreductase, EC 1.1.1.0
   NADPH + H+ + 5-methyl-3-oxo-hexanoyl-ACP <=> NADP + 5-methyl-3-hydroxy-hexanoyl-ACP  (cytosol)
   Genes: peg.1440

106. 5-methyl-3-hydroxy-hexanoyl-ACP hydro-lyase, EC 4.2.1.0
   5-methyl-3-hydroxy-hexanoyl-ACP <=> H2O + 5-methyl-trans-hex-2-enoyl-ACP  (cytosol)
   Genes: peg.2598

107. 5-methyl-trans-hex-2-enoyl-ACP:NAD+ oxidoreductase (A-specific), EC 1.3.1.0
   NADH + H+ + 5-methyl-trans-hex-2-enoyl-ACP => NAD + 5-methyl-hexanoyl-ACP  (cytosol)
   Genes: peg.2912

108. 5-methyl-hexanoyl-ACP:malonyl-[acyl-carrier-protein] C-acyltransferase (decarboxylating), EC 2.3.1.0
   H+ + Malonyl-acyl-carrierprotein- + 5-methyl-hexanoyl-ACP => CO2 + ACP + 7-methyl-3-oxo-octanoyl-ACP  (cytosol)
   Genes: peg.1438 and peg.1442

109. 7-methyl-3-oxo-octanoyl-ACP:NADP+ oxidoreductase, EC 1.1.1.0
   NADPH + H+ + 7-methyl-3-oxo-octanoyl-ACP <=> NADP + 7-methyl-3-hydroxy-octanoyl-ACP  (cytosol)
   Genes: peg.1440

110. 7-methyl-3-hydroxy-octanoyl-ACP hydro-lyase, EC 4.2.1.0
   7-methyl-3-hydroxy-octanoyl-ACP <=> H2O + 7-methyl-trans-oct-2-enoyl-ACP  (cytosol)
   Genes: peg.2598

111. 7-methyl-trans-oct-2-enoyl-ACP:NAD+ oxidoreductase (A-specific), EC 1.3.1.0
   NADH + H+ + 7-methyl-trans-oct-2-enoyl-ACP => NAD + 7-methyl-octanoyl-ACP  (cytosol)
   Genes: peg.2912

112. 7-methyl-octanoyl-ACP:malonyl-[acyl-carrier-protein] C-acyltransferase (decarboxylating), EC 2.3.1.0
   H+ + Malonyl-acyl-carrierprotein- + 7-methyl-octanoyl-ACP => CO2 + ACP + 9-methyl-3-oxo-decanoyl-ACP  (cytosol)
   Genes: peg.1438 and peg.1442

113. 9-methyl-3-oxo-decanoyl-ACP:NADP+ oxidoreductase, EC 1.1.1.0
   NADPH + H+ + 9-methyl-3-oxo-decanoyl-ACP <=> NADP + 9-methyl-3-hydroxy-decanoyl-ACP  (cytosol)
   Genes: peg.1440

114. 9-methyl-3-hydroxy-decanoyl-ACP hydro-lyase, EC 4.2.1.0
   9-methyl-3-hydroxy-decanoyl-ACP <=> H2O + 9-methyl-trans-dec-2-enoyl-ACP  (cytosol)
   Genes: peg.2598

115. 9-methyl-trans-dec-2-enoyl-ACP:NAD+ oxidoreductase (A-specific), EC 1.3.1.0
   NADH + H+ + 9-methyl-trans-dec-2-enoyl-ACP => NAD + 9-methyl-decanoyl-ACP  (cytosol)
   Genes: peg.2912

116. 9-methyl-decanoyl-ACP:malonyl-[acyl-carrier-protein] C-acyltransferase (decarboxylating), EC 2.3.1.0
   H+ + Malonyl-acyl-carrierprotein- + 9-methyl-decanoyl-ACP => CO2 + ACP + 11-methyl-3-oxo-dodecanoyl-ACP  (cytosol)
   Genes: peg.1438 and peg.1442

117. 11-methyl-3-oxo-dodecanoyl-ACP:NADP+ oxidoreductase, EC 1.1.1.0
   NADPH + H+ + 11-methyl-3-oxo-dodecanoyl-ACP <=> NADP + 11-methyl-3-hydroxy-dodecanoyl-ACP  (cytosol)
   Genes: peg.1440

118. 11-methyl-3-hydroxy-dodecanoyl-ACP hydro-lyase, EC 4.2.1.0
   11-methyl-3-hydroxy-dodecanoyl-ACP <=> H2O + 11-methyl-trans-dodec-2-enoyl-ACP  (cytosol)
   Genes: peg.2598

119. 11-methyl-trans-dodec-2-enoyl-ACP:NAD+ oxidoreductase (A-specific), EC 1.3.1.0
   NADH + H+ + 11-methyl-trans-dodec-2-enoyl-ACP => NAD + 11-methyl-dodecanoyl-ACP  (cytosol)
   Genes: peg.2912

120. 11-methyl-dodecanoyl-ACP:malonyl-[acyl-carrier-protein] C-acyltransferase (decarboxylating), EC 2.3.1.0
   H+ + Malonyl-acyl-carrierprotein- + 11-methyl-dodecanoyl-ACP => CO2 + ACP + 13-methyl-3-oxo-tetra-decanoyl-ACP  (cytosol)
   Genes: peg.1438 and peg.1442

121. 13-methyl-3-oxo-tetra-decanoyl-ACP:NADP+ oxidoreductase, EC 1.1.1.0
   NADPH + H+ + 13-methyl-3-oxo-tetra-decanoyl-ACP <=> NADP + 13-methyl-3-hydroxy-tetra-decanoyl-ACP  (cytosol)
   Genes: peg.1440

122. 13-methyl-3-hydroxy-tetra-decanoyl-ACP hydro-lyase, EC 4.2.1.0
   13-methyl-3-hydroxy-tetra-decanoyl-ACP <=> H2O + 13-methyl-trans-tetra-dec-2-enoyl-ACP  (cytosol)
   Genes: peg.2598

123. 13-methyl-trans-tetra-dec-2-enoyl-ACP:NAD+ oxidoreductase (A-specific), EC 1.3.1.0
   NADH + H+ + 13-methyl-trans-tetra-dec-2-enoyl-ACP => NAD + 13-methyl-tetra-decanoyl-ACP  (cytosol)
   Genes: peg.2912

124. 13-methyl-tetra-decanoyl-ACP:malonyl-[acyl-carrier-protein] C-acyltransferase (decarboxylating), EC 2.3.1.0
   H+ + Malonyl-acyl-carrierprotein- + 13-methyl-tetra-decanoyl-ACP => CO2 + ACP + 15-methyl-3-oxo-hexa-decanoyl-ACP  (cytosol)
   Genes: peg.1438 and peg.1442

125. 15-methyl-3-oxo-hexa-decanoyl-ACP:NADP+ oxidoreductase, EC 1.1.1.0
   NADPH + H+ + 15-methyl-3-oxo-hexa-decanoyl-ACP <=> NADP + 15-methyl-3-hydroxy-hexa-decanoyl-ACP  (cytosol)
   Genes: peg.1440

126. 15-methyl-3-hydroxy-hexa-decanoyl-ACP hydro-lyase, EC 4.2.1.0
   15-methyl-3-hydroxy-hexa-decanoyl-ACP <=> H2O + 15-methyl-trans-hexa-dec-2-enoyl-ACP  (cytosol)
   Genes: peg.2598

127. 15-methyl-trans-hexa-dec-2-enoyl-ACP:NAD+ oxidoreductase (A-specific), EC 1.3.1.0
   NADH + H+ + 15-methyl-trans-hexa-dec-2-enoyl-ACP => NAD + 15-methyl-hexa-decanoyl-ACP  (cytosol)
   Genes: peg.2912

128. 4-methyl-3-oxo-hexanoyl-ACP:NADP+ oxidoreductase, EC 1.1.1.0
   NADPH + H+ + 4-methyl-3-oxo-hexanoyl-ACP <=> NADP + 4-methyl-3-hydroxy-hexanoyl-ACP  (cytosol)
   Genes: peg.1440

129. 4-methyl-3-hydroxy-hexanoyl-ACP hydro-lyase, EC 4.2.1.0
   4-methyl-3-hydroxy-hexanoyl-ACP <=> H2O + 4-methyl-trans-hex-2-enoyl-ACP  (cytosol)
   Genes: peg.2598

130. 4-methyl-trans-hex-2-enoyl-ACP:NAD+ oxidoreductase (A-specific), EC 1.3.1.0
   NADH + H+ + 4-methyl-trans-hex-2-enoyl-ACP => NAD + 4-methyl-hexanoyl-ACP  (cytosol)
   Genes: peg.2912

131. 4-methyl-hexanoyl-ACP:malonyl-[acyl-carrier-protein] C-acyltransferase (decarboxylating), EC 2.3.1.0
   H+ + Malonyl-acyl-carrierprotein- + 4-methyl-hexanoyl-ACP => CO2 + ACP + 6-methyl-3-oxo-octanoyl-ACP  (cytosol)
   Genes: peg.1438 and peg.1442

132. 6-methyl-3-oxo-octanoyl-ACP:NADP+ oxidoreductase, EC 1.1.1.0
   NADPH + H+ + 6-methyl-3-oxo-octanoyl-ACP <=> NADP + 6-methyl-3-hydroxy-octanoyl-ACP  (cytosol)
   Genes: peg.1440

133. 6-methyl-3-hydroxy-octanoyl-ACP hydro-lyase, EC 4.2.1.0
   6-methyl-3-hydroxy-octanoyl-ACP <=> H2O + 6-methyl-trans-oct-2-enoyl-ACP  (cytosol)
   Genes: peg.2598

134. 6-methyl-trans-oct-2-enoyl-ACP:NAD+ oxidoreductase (A-specific), EC 1.3.1.0
   NADH + H+ + 6-methyl-trans-oct-2-enoyl-ACP => NAD + 6-methyl-octanoyl-ACP  (cytosol)
   Genes: peg.2912

135. 6-methyl-octanoyl-ACP:malonyl-[acyl-carrier-protein] C-acyltransferase (decarboxylating), EC 2.3.1.0
   H+ + Malonyl-acyl-carrierprotein- + 6-methyl-octanoyl-ACP => CO2 + ACP + 8-methyl-3-oxo-decanoyl-ACP  (cytosol)
   Genes: peg.1438 and peg.1442

136. 8-methyl-3-oxo-decanoyl-ACP:NADP+ oxidoreductase, EC 1.1.1.0
   NADPH + H+ + 8-methyl-3-oxo-decanoyl-ACP <=> NADP + 8-methyl-3-hydroxy-decanoyl-ACP  (cytosol)
   Genes: peg.1440

137. 8-methyl-3-hydroxy-decanoyl-ACP hydro-lyase, EC 4.2.1.0
   8-methyl-3-hydroxy-decanoyl-ACP <=> H2O + 8-methyl-trans-dec-2-enoyl-ACP  (cytosol)
   Genes: peg.2598

138. 8-methyl-trans-dec-2-enoyl-ACP:NAD+ oxidoreductase (A-specific), EC 1.3.1.0
   NADH + H+ + 8-methyl-trans-dec-2-enoyl-ACP => NAD + 8-methyl-decanoyl-ACP  (cytosol)
   Genes: peg.2912

139. 8-methyl-decanoyl-ACP:malonyl-[acyl-carrier-protein] C-acyltransferase (decarboxylating), EC 2.3.1.0
   H+ + Malonyl-acyl-carrierprotein- + 8-methyl-decanoyl-ACP => CO2 + ACP + 10-methyl-3-oxo-dodecanoyl-ACP  (cytosol)
   Genes: peg.1438 and peg.1442

140. 10-methyl-3-oxo-dodecanoyl-ACP:NADP+ oxidoreductase, EC 1.1.1.0
   NADPH + H+ + 10-methyl-3-oxo-dodecanoyl-ACP <=> NADP + 10-methyl-3-hydroxy-dodecanoyl-ACP  (cytosol)
   Genes: peg.1440

141. 10-methyl-3-hydroxy-dodecanoyl-ACP hydro-lyase, EC 4.2.1.0
   10-methyl-3-hydroxy-dodecanoyl-ACP <=> H2O + 10-methyl-trans-dodec-2-enoyl-ACP  (cytosol)
   Genes: peg.2598

142. 10-methyl-trans-dodec-2-enoyl-ACP:NAD+ oxidoreductase (A-specific), EC 1.3.1.0
   NADH + H+ + 10-methyl-trans-dodec-2-enoyl-ACP => NAD + 10-methyl-dodecanoyl-ACP  (cytosol)
   Genes: peg.2912

143. 10-methyl-dodecanoyl-ACP:malonyl-[acyl-carrier-protein] C-acyltransferase (decarboxylating), EC 2.3.1.0
   H+ + Malonyl-acyl-carrierprotein- + 10-methyl-dodecanoyl-ACP => CO2 + ACP + 12-methyl-3-oxo-tetra-decanoyl-ACP  (cytosol)
   Genes: peg.1438 and peg.1442

144. 12-methyl-3-oxo-tetra-decanoyl-ACP:NADP+ oxidoreductase, EC 1.1.1.0
   NADPH + H+ + 12-methyl-3-oxo-tetra-decanoyl-ACP <=> NADP + 12-methyl-3-hydroxy-tetra-decanoyl-ACP  (cytosol)
   Genes: peg.1440

145. 12-methyl-3-hydroxy-tetra-decanoyl-ACP hydro-lyase, EC 4.2.1.0
   12-methyl-3-hydroxy-tetra-decanoyl-ACP <=> H2O + 12-methyl-trans-tetra-dec-2-enoyl-ACP  (cytosol)
   Genes: peg.2598

146. 12-methyl-trans-tetra-dec-2-enoyl-ACP:NAD+ oxidoreductase (A-specific), EC 1.3.1.0
   NADH + H+ + 12-methyl-trans-tetra-dec-2-enoyl-ACP => NAD + 12-methyl-tetra-decanoyl-ACP  (cytosol)
   Genes: peg.2912

147. 12-methyl-tetra-decanoyl-ACP:malonyl-[acyl-carrier-protein] C-acyltransferase (decarboxylating), EC 2.3.1.0
   H+ + Malonyl-acyl-carrierprotein- + 12-methyl-tetra-decanoyl-ACP => CO2 + ACP + 14-methyl-3-oxo-hexa-decanoyl-ACP  (cytosol)
   Genes: peg.1438 and peg.1442

148. 14-methyl-3-oxo-hexa-decanoyl-ACP:NADP+ oxidoreductase, EC 1.1.1.0
   NADPH + H+ + 14-methyl-3-oxo-hexa-decanoyl-ACP <=> NADP + 14-methyl-3-hydroxy-hexa-decanoyl-ACP  (cytosol)
   Genes: peg.1440

149. 14-methyl-3-hydroxy-hexa-decanoyl-ACP hydro-lyase, EC 4.2.1.0
   14-methyl-3-hydroxy-hexa-decanoyl-ACP <=> H2O + 14-methyl-trans-hexa-dec-2-enoyl-ACP  (cytosol)
   Genes: peg.2598

150. 14-methyl-trans-hexa-dec-2-enoyl-ACP:NAD+ oxidoreductase (A-specific), EC 1.3.1.0
   NADH + H+ + 14-methyl-trans-hexa-dec-2-enoyl-ACP => NAD + 14-methyl-hexa-decanoyl-ACP  (cytosol)
   Genes: peg.2912